Transport reactions in Homo sapiens (part 17 of 21)
Subsystem of blankName (saracardoso/Metabolic_Models), a genome-scale metabolic model of Homo sapiens. It holds 4034 reactions and 586 genes.

reaction | equation | compartment | EC | gene rule | PMID
Transport of 3-Hydroxy Trans7, 10-Hexadecadienoyl Carnitine | 3-Hydroxy Trans7,10-Hexadecadienoyl Carnitine [extracellular] <-> 3-Hydroxy Trans7,10-Hexadecadienoyl Carnitine [cytosol] | several | - | - | -
Transport of 3-Hydroxy Trans5, 8Tetradecadienoyl Carnitine | 3-Hydroxy Trans5,8Tetradecadienoyl Carnitine [extracellular] <-> 3-Hydroxy Trans5,8Tetradecadienoyl Carnitine [cytosol] | several | - | - | -
Transport of Decenoyl Carnitine | Decenoyl Carnitine [extracellular] -> Decenoyl Carnitine [cytosol] | several | - | - | - Closed in the default model.
Transport of Decanoyl Carnitine | Decanoyl Carnitine [extracellular] <-> Decanoyl Carnitine [cytosol] | several | - | - | -
Transport of Sebacoyl Carnitine | Sebacoyl Carnitine [extracellular] -> Sebacoyl Carnitine [cytosol] | several | - | - | - Closed in the default model.
Transport of Dodecanedioyl Carnitine | Dodecanedioyl Carnitine [extracellular] <-> Dodecanedioyl Carnitine [cytosol] | several | - | - | -
Transport of Hexadecanedioic Acid Mono-L-Carnitine Ester | Hexadecanedioic Acid Mono-L-Carnitine Ester [extracellular] <-> Hexadecanedioic Acid Mono-L-Carnitine Ester [cytosol] | several | - | - | -
Transport of Malonyl Carnitine | Malonyl Carnitine [extracellular] -> Malonyl Carnitine [cytosol] | several | - | - | - Closed in the default model.
Transport of Succinyl Carnitine | Succinyl Carnitine [extracellular] -> Succinyl Carnitine [cytosol] | several | - | - | - Closed in the default model.
Transport of Tiglyl Carnitine | Tiglyl Carnitine [extracellular] <-> Tiglyl Carnitine [cytosol] | several | - | - | -
Transport of Glutaryl Carnitine | Glutaryl Carnitine [extracellular] <-> Glutaryl Carnitine [cytosol] | several | - | - | -
Transport of Adipoyl Carnitine | Adipoyl Carnitine [extracellular] <-> Adipoyl Carnitine [cytosol] | several | - | - | -
Transport of Octenoyl Carnitine | Octenoyl Carnitine [extracellular] -> Octenoyl Carnitine [cytosol] | several | - | - | - Closed in the default model.
Transport of Octanoyl Carnitine | L-octanoylcarnitine [extracellular] <-> L-octanoylcarnitine [cytosol] | several | - | - | -
Transport of Suberyl Carnitine | Suberyl Carnitine [extracellular] -> Suberyl Carnitine [cytosol] | several | - | - | - Closed in the default model.
Transport of Lauroyl Carnitine | Lauroyl Carnitine [extracellular] -> Lauroyl Carnitine [cytosol] | several | - | - | - Closed in the default model.
Transport of Dodecenoyl Carnitine | Dodecenoyl Carnitine [extracellular] -> Dodecenoyl Carnitine [cytosol] | several | - | - | - Closed in the default model.
Transport of Decadienoyl Carnitine | Decadienoyl Carnitine [extracellular] -> Decadienoyl Carnitine [cytosol] | several | - | - | - Closed in the default model.
Transport of Isovaleryl Carnitine | Isovaleryl Carnitine [extracellular] <-> Isovaleryl Carnitine [cytosol] | several | - | - | -
Transport of Tetradecadienoyl Carnitine | Tetradecadienoyl Carnitine [extracellular] -> Tetradecadienoyl Carnitine [cytosol] | several | - | - | - Closed in the default model.
Transport of Tetradecenoyl Carnitine | Tetradecenoyl Carnitine [extracellular] -> Tetradecenoyl Carnitine [cytosol] | several | - | - | - Closed in the default model.
Intracellular Transport for Benzoyl-Glycine | hippurate [mitochondria] <-> hippurate [cytosol] | several | - | - | -
Transport of Hippurate (Benzoylglycine), Extracellular | hippurate [cytosol] <-> hippurate [extracellular] | several | - | - | -
Transport of Phenylacetylglycine, Mitochondrial | phenylacetylglycine [mitochondria] -> phenylacetylglycine [cytosol] | several | - | - | - Closed in the default model.
Transport of phenylacetylglycine | phenylacetylglycine [cytosol] -> phenylacetylglycine [extracellular] | several | - | - | 19072164 Closed in the default model.
Transport of Hexanoate (N-C6:0), Mitochondrial | Hexanoate (N-C6:0) [mitochondria] -> Hexanoate (N-C6:0) [cytosol] | several | - | - | - Closed in the default model.
Transport of Hexanoate (N-C6:0), Extracellular | Hexanoate (N-C6:0) [cytosol] -> Hexanoate (N-C6:0) [extracellular] | several | - | - | - Closed in the default model.
Transport of Hexanoate (N-C6:0), Peroxisome | Hexanoate (N-C6:0) [peroxisome] -> Hexanoate (N-C6:0) [cytosol] | several | - | - | - Closed in the default model.
Intracellular Transport of Pacald | phenylacetaldehyde [cytosol] -> phenylacetaldehyde [mitochondria] | several | - | - | - Closed in the default model.
Transport of Homocystine | L-Homocystine [cytosol] <-> L-Homocystine [extracellular] | several | - | - | -
3-Methoxytyramine Secretion via Secretory Vesicle (ATP Driven) | 3 3-methoxytyramine [cytosol] + 2 ATP [cytosol] + 2 H2O [cytosol] -> 2 ADP [cytosol] + 2 H+ [cytosol] + 2 Pi [cytosol] + 3 3-methoxytyramine [extracellular] | several | - | - | 21749716
Homocysteine Transport, Extracellular | homocysteine [extracellular] <-> homocysteine [cytosol] | several | - | - | 21749716
Proton Diffusion | H+ [extracellular] -> H+ [cytosol] | several | - | - | 21749716 Closed in the default model.
Thiamine Monophosphate Transport (Passive - Red Blood Cell) | thiamin-P [extracellular] -> thiamin-P [cytosol] | several | - | - | 21749716 Closed in the default model.
Core4 (Mucin O-Glycan) Export | core 4 [Golgi apparatus] -> core 4 [extracellular] | several | - | - | 25901891 Closed in the default model.
Core5 (Mucin O-Glycan) Export | core 5 [Golgi apparatus] -> core 5 [extracellular] | several | - | - | 25901891 Closed in the default model.
Core7 (Mucin O-Glycan) Export | core 7 [Golgi apparatus] -> core 7 [extracellular] | several | - | - | 25901891 Closed in the default model.
Core8 (Mucin O-Glycan) Export | core 8 [Golgi apparatus] -> core 8 [extracellular] | several | - | - | 25901891 Closed in the default model.
Dst_Antigen (Mucin O-Glycan) Export | disialyl-T antigen [Golgi apparatus] -> disialyl-T antigen [extracellular] | several | - | - | 25901891 Closed in the default model.
De-Fuc Form of Pa6 (W/O Peptide Linkage) Transport, Lysosome to Extracellular | de-Fuc form of PA6 (wo peptide linkage) [extracellular] <-> de-Fuc form of PA6 (wo peptide linkage) [cytosol] | several | - | - | 25901891
Stn_Antigen (Mucin O-Glycan) Export | sialyl-Tn antigen [Golgi apparatus] -> sialyl-Tn antigen [extracellular] | several | - | - | 25901891
Transport of F1Alpha, Lysosomal | F1alpha [extracellular] <-> F1alpha [lysosome] | several | 6.2.1.2 | - | -
Transport of F1Alpha, Golgi Apparatus | F1alpha [extracellular] -> F1alpha [Golgi apparatus] | several | - | - | - Closed in the default model.
MAR08259 | F1alpha [Golgi apparatus] -> F1alpha [lysosome] | several | - | - | - Closed in the default model.
Transport of gncore  1, Golgi Apparatus | glcnac-alpha-1,4-core 1 [Golgi apparatus] -> glcnac-alpha-1,4-core 1 [cytosol] | several | - | - | - Closed in the default model.
Extracellular Transport of gncore  1 | glcnac-alpha-1,4-core 1 [cytosol] -> glcnac-alpha-1,4-core 1 [extracellular] | several | - | - | - Closed in the default model.
Transport of 3-(4-Hydroxyphenyl)Lactate, Mitochondrial | 4-hydroxyphenyllactate [cytosol] + H+ [cytosol] -> H+ [mitochondria] + 4-hydroxyphenyllactate [mitochondria] | several | - | - | - Closed in the default model.
Transport of 3-Hydroxy-Isobutyrate, Mitochondrial | 3-hydroxyisobutyrate [mitochondria] -> 3-hydroxyisobutyrate [cytosol] | several | - | - | -
Transport of 3-Hydroxy-2-Methylpropanoate, Diffusion | 3-hydroxyisobutyrate [cytosol] <-> 3-hydroxyisobutyrate [extracellular] | several | 3.1.1.4 | - | -
Transport of 3-Hydroxypropionate, Mitochondrial | hydracrylate [cytosol] <-> hydracrylate [mitochondria] | several | - | - | -
Transport of N-Acetyl-L-Glutamate, Mitochondrial | N-acetyl-L-glutamate [cytosol] -> N-acetyl-L-glutamate [mitochondria] | several | 6.2.1.2 | - | - Closed in the default model.
Transport of L-Homoserine, Mitochondrial | homoserine [mitochondria] -> homoserine [cytosol] | several | - | - | - Closed in the default model.
Transport of Phosphatidyl Glycerol Phosphate, Mitochondrial | PGP-CL pool [mitochondria] -> PGP-CL pool [cytosol] | several | 6.2.1.2 | - | - Closed in the default model.
Transport of O-Methylhippurate, Extracellular | O-methylhippurate [cytosol] -> O-methylhippurate [extracellular] | several | - | - | 4436409 Closed in the default model.
Transport of Prostaglandin E2, Mitochondrial | prostaglandin E2 [mitochondria] -> prostaglandin E2 [cytosol] | several | - | - | - Closed in the default model.
Transport of 5Alpha-Cholest-7-En-3Beta-Ol, Endoplasmatic Reticulum | lathosterol [cytosol] -> lathosterol [endoplasmic reticulum] | several | - | - | - Closed in the default model.
Transport of Phosphatidylglycerol, Endoplasmatic Reticulum | PG-CL pool [mitochondria] <-> PG-CL pool [cytosol] | several | - | - | -
Phosphatidylglycerol Transport | PG-CL pool [extracellular] <-> PG-CL pool [cytosol] | several | 3.1.3.18 | - | 2164460, 6290284
Phosphatidylglycerol Transport by ABCa3 | ATP [cytosol] + H2O [cytosol] + PG-CL pool [cytosol] -> ADP [cytosol] + H+ [cytosol] + Pi [cytosol] + PG-CL pool [extracellular] | several | - | ABCA3 | -
Transport of Phosphorylase-Limit Dextrin | glycogenin G4G4 [cytosol] -> glycogenin G4G4 [extracellular] | several | - | - | - Closed in the default model.
Transport of 3Alpha, 7Alpha-Dihydroxy-5Beta-Cholestanate, Active Transport | 3alpha,7alpha-dihydroxy-5beta-cholestanate [cytosol] + ATP [cytosol] + H2O [cytosol] -> ADP [cytosol] + H+ [cytosol] + Pi [cytosol] + 3alpha,7alpha-dihydroxy-5beta-cholestanate [extracellular] | several | - | ABCB11 or ABCC3 or ABCC11 | 19498215 Closed in the default model.
Transport of 3Alpha, 7Alpha-Dihydroxy-5Beta-Cholestanate, Sodium Symport | 3alpha,7alpha-dihydroxy-5beta-cholestanate [cytosol] + Na+ [cytosol] <-> Na+ [extracellular] + 3alpha,7alpha-dihydroxy-5beta-cholestanate [extracellular] | several | - | SLC10A1 | 19498215
Transport of 3Alpha, 7Alpha, 12Alpha-Trihydroxy-5Beta-Cholestanoate, Active Transport | 3alpha,7alpha,12alpha-trihydroxy-5beta-cholestanate [cytosol] + ATP [cytosol] + H2O [cytosol] -> ADP [cytosol] + H+ [cytosol] + Pi [cytosol] + 3alpha,7alpha,12alpha-trihydroxy-5beta-cholestanate [extracellular] | several | - | ABCB11 or ABCC3 or ABCC11 | 19498215 Closed in the default model.
Transport of 3Alpha, 7Alpha, 12Alpha-Trihydroxy-5Beta-Cholestanoate, Sodium Symport | 3alpha,7alpha,12alpha-trihydroxy-5beta-cholestanate [cytosol] + Na+ [cytosol] <-> Na+ [extracellular] + 3alpha,7alpha,12alpha-trihydroxy-5beta-cholestanate [extracellular] | several | - | SLC10A1 | 19498215
Transport of 5Beta-Cholestane-3Alpha, 7Alpha, 26-Triol, Active Transport | 5beta-cholestane-3alpha,7alpha,26-triol [cytosol] + ATP [cytosol] + H2O [cytosol] -> ADP [cytosol] + H+ [cytosol] + Pi [cytosol] + 5beta-cholestane-3alpha,7alpha,26-triol [extracellular] | several | - | ABCB11 or ABCC3 or ABCC11 | 19498215 Closed in the default model.
Transport of 5Beta-Cholestane-3Alpha, 7Alpha, 26-Triol, Sodium Symport | 5beta-cholestane-3alpha,7alpha,26-triol [cytosol] + Na+ [cytosol] -> Na+ [extracellular] + 5beta-cholestane-3alpha,7alpha,26-triol [extracellular] | several | - | SLC10A1 | 19498215 Closed in the default model.
Transport of 7-Ketolithocholate, Active Transport | ATP [cytosol] + H2O [cytosol] + 7-Ketolithocholate [cytosol] -> ADP [cytosol] + H+ [cytosol] + Pi [cytosol] + 7-Ketolithocholate [extracellular] | several | - | ABCB11 or ABCC3 or ABCC11 | 19498215 Closed in the default model.
Transport of 7-Ketolithocholate, Sodium Symport | Na+ [cytosol] + 7-Ketolithocholate [cytosol] -> Na+ [extracellular] + 7-Ketolithocholate [extracellular] | several | - | SLC10A1 | 19498215 Closed in the default model.
Transport of Glycylleucine by the Apical Pept1 Amino Acid Transporters | H+ [extracellular] + Glycylleucine [extracellular] -> H+ [cytosol] + Glycylleucine [cytosol] | several | - | SLC15A1 | 7858848, 14965252, 14977407, 10330047 Closed in the default model.
Hydrolysis of Glycylleucine | H2O + Glycylleucine -> glycine + leucine | cytosol | - | DPEP1 or CNDP2 | 4074331, 964683 Closed in the default model.
Transport of Phenylpyruvate via Proton Symport | H+ [extracellular] + phenylpyruvate [extracellular] <-> H+ [cytosol] + phenylpyruvate [cytosol] | several | - | SLC16A7 or SLC16A3 or SLC16A1 | 4418160
Transport of Phenylpyruvate via Proton Symport, Mitochondrial | H+ [mitochondria] + phenylpyruvate [mitochondria] <-> H+ [cytosol] + phenylpyruvate [cytosol] | several | - | MPC1 and MPC2 | 22883228, 25748677
Transport 3-Methoxy-4-Hydroxymandelate, Extracellular | vanillylmandelate [cytosol] -> vanillylmandelate [extracellular] | several | - | - | 15317907
Transport of Glyoxylate, Extracellular | glyoxalate [cytosol] -> glyoxalate [extracellular] | several | - | - | 17055076, 23966945
2-Methylbutyrylglycine Transport, Mitochondrial | 2-methylbutyrylglycine [mitochondria] -> 2-methylbutyrylglycine [cytosol] | several | - | - | - Closed in the default model.
3-Methyl-Crotonyl-Glycine Transport, Mitochondrial | 3-methylcrotonoylglycine [mitochondria] -> 3-methylcrotonoylglycine [cytosol] | several | - | - | - Closed in the default model.
Isovalerylglycine Transport, Mitochondrial | isovalerylglycine [mitochondria] -> isovalerylglycine [cytosol] | several | - | - | -
Transport of N-Acetyl-Tyrosine into Cytosol | N-Acetyl-Tyrosine [mitochondria] -> N-Acetyl-Tyrosine [cytosol] | several | - | - | 7705801, 2507878, 11005799 Closed in the default model.
Secretion of N-Acetyl-Tyrosine | N-Acetyl-Tyrosine [cytosol] -> N-Acetyl-Tyrosine [extracellular] | several | - | - | 7705801, 2507878, 11005799 Closed in the default model.
Transport of Succinylacetone | Succinylacetone [cytosol] -> Succinylacetone [extracellular] | several | - | - | -
Transport of Acetyl-Vanilalanine | N-Acetylvanilalanine [mitochondria] -> N-Acetylvanilalanine [cytosol] | several | - | - | - Closed in the default model.
Secretion of Acetyl-Vanilalanine | N-Acetylvanilalanine [cytosol] -> N-Acetylvanilalanine [extracellular] | several | - | - | - Closed in the default model.
Secretion of Vanil-Lactate | Vanil-Lactate [cytosol] -> Vanil-Lactate [extracellular] | several | - | - | - Closed in the default model.
Transport of 2-Hydroxy-3-Methyl-Valerate | 2-Hydroxy-3-Methyl-Valerate [cytosol] -> 2-Hydroxy-3-Methyl-Valerate [extracellular] | several | - | - | - Closed in the default model.
Transport of 2-Hydroxy-Isovalerate | 2-Hydroxy-Isovalerate [cytosol] <-> 2-Hydroxy-Isovalerate [extracellular] | several | - | - | -
Transport of 2-Methyl-3-Hydroxy-Butyrate, Mitochondrial | 2-Methyl-3-Hydroxy-Butyrate [mitochondria] -> 2-Methyl-3-Hydroxy-Butyrate [cytosol] | several | - | - | - Closed in the default model.
Transport of 2-Methyl-3-Hydroxy-Butyrate, Extracellular | 2-Methyl-3-Hydroxy-Butyrate [cytosol] -> 2-Methyl-3-Hydroxy-Butyrate [extracellular] | several | - | - | - Closed in the default model.
Transport of 2-Methyl-3-Oxo-Valerate, Mitochondrial | 2-Methyl-3-Oxo-Valerate [mitochondria] -> 2-Methyl-3-Oxo-Valerate [cytosol] | several | - | - | - Closed in the default model.
Transport of 2-Methyl-3-Hydroxy-Valerate | 2-Methyl-3-Hydroxy-Valerate [cytosol] -> 2-Methyl-3-Hydroxy-Valerate [extracellular] | several | - | - | - Closed in the default model.
Transport of 3-Hydroxy-3-Methyl-Glutarate | 3-Hydroxy-3-Methyl-Glutarate [cytosol] -> 3-Hydroxy-3-Methyl-Glutarate [extracellular] | several | - | - | -
Transport of 3-Methyl-Glutaconate, Mitochondrial | 3-Methyl-Glutaconate [mitochondria] -> 3-Methyl-Glutaconate [cytosol] | several | - | - | - Closed in the default model.
Transport of 3-Methyl-Glutaconate, Extracellular | 3-Methyl-Glutaconate [cytosol] -> 3-Methyl-Glutaconate [extracellular] | several | - | - | - Closed in the default model.
Transport of 3-Methyl-Glutarate | 3-Methyl-Glutarate [cytosol] -> 3-Methyl-Glutarate [extracellular] | several | - | - | - Closed in the default model.
Transport of Propionyl-Glycine, Mitochondrial | Propionyl-Glycine [mitochondria] -> Propionyl-Glycine [cytosol] | several | - | - | - Closed in the default model.
Transport of Propionyl-Glycine, Extracellular | Propionyl-Glycine [cytosol] -> Propionyl-Glycine [extracellular] | several | - | - | - Closed in the default model.
Transport of Mevalonate-Lactone | Mevalonate-Lactone [cytosol] -> Mevalonate-Lactone [extracellular] | several | - | - | 11522061 Closed in the default model.
Transport of Tiglylglycine, Mitochondrial | Tiglyl Glycine [mitochondria] -> Tiglyl Glycine [cytosol] | several | - | - | - Closed in the default model.
Transport of Tiglylglycine, Extracellular | Tiglyl Glycine [cytosol] -> Tiglyl Glycine [extracellular] | several | - | - | - Closed in the default model.
Transport of 3-Hydroxy-Glutarate, Mitochondrial | 3-Hydroxy-Glutarate [mitochondria] -> 3-Hydroxy-Glutarate [cytosol] | several | - | - | 16573641, 18348873, 16111821
Transport of 3-Hydroxy-Glutarate, Extracellular | 3-Hydroxy-Glutarate [cytosol] -> 3-Hydroxy-Glutarate [extracellular] | several | - | - | 16573641, 18348873, 16111821
Transport of Glutaconate, Mitochondrial | Glutaconate [mitochondria] -> Glutaconate [cytosol] | several | - | - | 15922108 Closed in the default model.
Transport of Glutaconate, Extracellular | Glutaconate [cytosol] -> Glutaconate [extracellular] | several | - | - | 15922108 Closed in the default model.
Transport of 3-Hydroxy-Isovalerate, Mitochondrial | 3-Hydroxyisovaleric Acid [mitochondria] -> 3-Hydroxyisovaleric Acid [cytosol] | several | - | - | 4684367, 7116632 Closed in the default model.
Transport of 3-Hydroxy-Isovalerate, Extracellular | 3-Hydroxyisovaleric Acid [cytosol] -> 3-Hydroxyisovaleric Acid [extracellular] | several | - | - | 4684367, 7116632 Closed in the default model.
Transport of 3-Hydroxy-Adipate, Peroxisomal | 3-Hydroxy-Adipate [peroxisome] -> 3-Hydroxy-Adipate [cytosol] | several | - | - | 2739576 Closed in the default model.
Transport of 3-Hydroxy-Adipate, Extracellular | 3-Hydroxy-Adipate [cytosol] -> 3-Hydroxy-Adipate [extracellular] | several | - | - | 2739576 Closed in the default model.
Transportof 3-Hydroxy-Sebacic Acid, Peroxisomal | 3-Hydroxy-Sebacic Acid [peroxisome] -> 3-Hydroxy-Sebacic Acid [cytosol] | several | - | - | 8295400, 14708889, 1444166 Closed in the default model.
Transport of 3-Hydroxy-Sebacic Acid, Extracellular | 3-Hydroxy-Sebacic Acid [cytosol] -> 3-Hydroxy-Sebacic Acid [extracellular] | several | 2.3.1.1 | - | 8295400, 14708889, 1444166 Closed in the default model.
Transport of 3-Hydoxy-Suberic Acid, Peroxisomal | 3-Hydoxy-Suberic Acid [peroxisome] -> 3-Hydoxy-Suberic Acid [cytosol] | several | - | - | 2001377 Closed in the default model.
Transport of 3-Hydoxy-Suberic Acid, Extracellular | 3-Hydoxy-Suberic Acid [cytosol] -> 3-Hydoxy-Suberic Acid [extracellular] | several | - | - | 2001377 Closed in the default model.
Transport of 5-Hydroxy-Hexanoate, Extracellular | 5-Hydroxyhexanoic Acid [cytosol] -> 5-Hydroxyhexanoic Acid [extracellular] | several | 2.6.1.2 | - | 8371066 Closed in the default model.
Transport of 7-Hydroxy-Octanoate, Extracellular | 7-Hydroxy-Octanoate [cytosol] -> 7-Hydroxy-Octanoate [extracellular] | several | - | - | 8799296, 2094705 Closed in the default model.
Transport of Ethylmalonic Acid | Ethylmalonic Acid [cytosol] -> Ethylmalonic Acid [extracellular] | several | - | - | 500826, 8283379, 22133302, 8725270 Closed in the default model.
Transport of Hexanoyl-Glycine | Hexanoyl-Glycine [cytosol] -> Hexanoyl-Glycine [extracellular] | several | - | - | 500826, 8283379, 22133302, 8725270 Closed in the default model.
Transport of Methyl-Succinate | Methyl-Succinate [cytosol] -> Methyl-Succinate [extracellular] | several | - | - | 8799296, 2094705 Closed in the default model.
Transport of Suberyl-Glycine | Suberyl-Glycine [cytosol] -> Suberyl-Glycine [extracellular] | several | - | - | 2775902, 947635 Closed in the default model.
Transport of 4-Hydroxy-Butyrate, Mitochondrial | 4-Hydroxy-Butyrate [mitochondria] -> 4-Hydroxy-Butyrate [cytosol] | several | - | - | 9553943, 3126356
Transport of 4-Hydroxy-Butyrate, Extracellular | 4-Hydroxy-Butyrate [cytosol] -> 4-Hydroxy-Butyrate [extracellular] | several | - | - | 9553943, 3126356
1-Alkyl 2-Acylglycerol 3-Phosphocholine Transport | 1-alkyl-2-lysoglycerol-3-phosphocholine [cytosol] + ATP [cytosol] + H2O [cytosol] -> 1-alkyl-2-lysoglycerol-3-phosphocholine [extracellular] + ADP [cytosol] + H+ [cytosol] + Pi [cytosol] | several | 3.6.3.44, 3.6.3.1 | ABCB4 or ATP8B1 or ATP8B2 or ABCA1 or ATP10A | 9070263, 11355874, 25947375 Closed in the default model.
Transport of 1-Alkyl 2-Acteylglycerol 3-Phosphocholine | 2-acetyl-1-alkyl-sn-glycero-3-phosphocholine [cytosol] + ATP [cytosol] + H2O [cytosol] -> 2-acetyl-1-alkyl-sn-glycero-3-phosphocholine [extracellular] + ADP [cytosol] + H+ [cytosol] + Pi [cytosol] | several | 3.6.3.44, 3.6.3.1 | ABCB4 or ATP8B1 or ATP8B2 or ABCA1 or ATP10A | 9070263, 11355874, 25947375 Closed in the default model.
Transport of Sphingomyeline | SM pool [cytosol] -> SM pool [extracellular] | several | - | - | -
Extracellular Transport of Digalactosylceramidesulfate, Active Transport | ATP [cytosol] + digalactosylceramidesulfate [cytosol] + H2O [cytosol] -> ADP [cytosol] + digalactosylceramidesulfate [extracellular] + H+ [cytosol] + Pi [cytosol] | several | 3.6.3.44 | ABCB1 or ABCC1 | - Closed in the default model.
Extracellular Transport of Sphingomyeline, Active Transport | ATP [cytosol] + H2O [cytosol] + SM pool [cytosol] -> ADP [cytosol] + H+ [cytosol] + Pi [cytosol] + SM pool [extracellular] | several | 3.6.3.44 | ABCB1 or ABCC1 | - Closed in the default model.
Transport of 2-Hydroxy-Glutarate, Extracellular | 2-Hydroxy-Glutarate [cytosol] -> 2-Hydroxy-Glutarate [extracellular] | several | - | - | 16573641 Closed in the default model.
Transport of Glutarate, Extracellular | Glutarate [cytosol] -> Glutarate [extracellular] | several | - | - | - Closed in the default model.
Transport of 7Z, 10Z-Hexadecadienoic Acid into Cytosol | 7Z,10Z-Hexadecadienoic Acid [mitochondria] + H+ [inner mitochondria] -> H+ [mitochondria] + 7Z,10Z-Hexadecadienoic Acid [cytosol] | several | - | UCP1 | 20388489, 18628202, 11446442, 10428973 Closed in the default model.
Transport of 7Z, 10Z-Hexadecadienoic Acid into Extracellular Space | ATP [cytosol] + H2O [cytosol] + 7Z,10Z-Hexadecadienoic Acid [cytosol] -> ADP [cytosol] + H+ [cytosol] + Pi [cytosol] + 7Z,10Z-Hexadecadienoic Acid [extracellular] | several | - | - | 24653705, 9831619, 5555776, 23104810 Closed in the default model.
Transport of 7, 10, 13-Hexadecatrienoic Acid into Cytosol | (Z,Z,Z)-7,10,13-Hexadecatrienoic Acid [mitochondria] + H+ [inner mitochondria] -> H+ [mitochondria] + (Z,Z,Z)-7,10,13-Hexadecatrienoic Acid [cytosol] | several | - | UCP1 | 20388489, 18628202, 11446442, 10428973 Closed in the default model.
Transport of 7, 10, 13-Hexadecatrienoic Acid into Extracellular Space | ATP [cytosol] + H2O [cytosol] + (Z,Z,Z)-7,10,13-Hexadecatrienoic Acid [cytosol] -> ADP [cytosol] + H+ [cytosol] + Pi [cytosol] + (Z,Z,Z)-7,10,13-Hexadecatrienoic Acid [extracellular] | several | - | - | 24653705, 9831619, 5555776, 23104810 Closed in the default model.
Transport of Trans-Delta-2-Heptadecanoic Acid, Mitochondrial | Trans-Delta-2-Heptadecanoic Acid [mitochondria] + H+ [inner mitochondria] -> H+ [mitochondria] + Trans-Delta-2-Heptadecanoic Acid [cytosol] | several | - | UCP1 | 20388489, 18628202, 11446442, 10428973 Closed in the default model.
Transport of Trans-Delta-2-Heptadecanoic Acid, Extracellular | ATP [cytosol] + H2O [cytosol] + Trans-Delta-2-Heptadecanoic Acid [cytosol] -> ADP [cytosol] + H+ [cytosol] + Pi [cytosol] + Trans-Delta-2-Heptadecanoic Acid [extracellular] | several | - | - | 24653705, 9831619, 5555776, 23104810 Closed in the default model.
Transport of Trans, Cis, Cis-2, 11, 14-Eicosatrienoic Acid | ATP [cytosol] + H2O [cytosol] + Trans,Cis,Cis-2,11,14-Eicosatrienoic Acid [cytosol] -> ADP [cytosol] + H+ [cytosol] + Pi [cytosol] + Trans,Cis,Cis-2,11,14-Eicosatrienoic Acid [extracellular] | several | - | - | - Closed in the default model.
Transport of 5, 8, 11, 14, 17-Eicosapentenoic Acid, Mitochondrial | 5,8,11,14,17-Eicosapentenoic Acid [mitochondria] + H+ [inner mitochondria] -> H+ [mitochondria] + 5,8,11,14,17-Eicosapentenoic Acid [cytosol] | several | - | UCP1 | 20388489, 18628202, 11446442, 10428973 Closed in the default model.
Transport of 5, 8, 11, 14, 17-Eicosapentenoic Acid, Extracellular Space | ATP [cytosol] + H2O [cytosol] + 5,8,11,14,17-Eicosapentenoic Acid [cytosol] -> ADP [cytosol] + H+ [cytosol] + Pi [cytosol] + 5,8,11,14,17-Eicosapentenoic Acid [extracellular] | several | - | - | 24653705, 9831619, 5555776, 23104810 Closed in the default model.
Transport of Androst-4-Ene-3, 17-Dione, Extracellular | 4-androstene-3,17-dione [cytosol] + ATP [cytosol] + H2O [cytosol] -> ADP [cytosol] + H+ [cytosol] + Pi [cytosol] + 4-androstene-3,17-dione [extracellular] | several | - | ABCB1 | 15290871
Transport of 5Alpha-Androstane-3Alpha, 17Beta-Diol, Extracellular | 5alpha-androstane-3alpha,17beta-diol [cytosol] + ATP [cytosol] + H2O [cytosol] -> ADP [cytosol] + H+ [cytosol] + Pi [cytosol] + 5alpha-androstane-3alpha,17beta-diol [extracellular] | several | - | ABCB1 | 15290871
Transport of 2-Hydroxyestradiol-17Beta, Extracellular | 2-hydroxyestradiol-17beta [cytosol] + ATP [cytosol] + H2O [cytosol] -> ADP [cytosol] + H+ [cytosol] + Pi [cytosol] + 2-hydroxyestradiol-17beta [extracellular] | several | - | ABCB1 | 15290871
Transport of 2-Methoxyestrone, Extracellular | 2-methoxyestrone [cytosol] + ATP [cytosol] + H2O [cytosol] -> ADP [cytosol] + H+ [cytosol] + Pi [cytosol] + 2-methoxyestrone [extracellular] | several | - | ABCB1 | 15290871
Transport of 2-Methoxyestradiol-17Beta, Extracellular | 2-methoxyestradiol-17beta [cytosol] + ATP [cytosol] + H2O [cytosol] -> ADP [cytosol] + H+ [cytosol] + Pi [cytosol] + 2-methoxyestradiol-17beta [extracellular] | several | - | ABCB1 | 15290871
Transport of 21-Hydroxyallopregnanolone, Extracellular | 21-hydroxyallopregnanolone [cytosol] + ATP [cytosol] + H2O [cytosol] -> ADP [cytosol] + H+ [cytosol] + Pi [cytosol] + 21-hydroxyallopregnanolone [extracellular] | several | - | ABCB1 | 15290871
Transport of 11-Deoxycortisol, Extracellular | 11-deoxycortisol [cytosol] + ATP [cytosol] + H2O [cytosol] -> ADP [cytosol] + H+ [cytosol] + Pi [cytosol] + 11-deoxycortisol [extracellular] | several | - | ABCB1 | 15290871
Transport of 11-Deoxycorticosterone, Extracellular | 11-deoxycorticosterone [cytosol] + ATP [cytosol] + H2O [cytosol] -> ADP [cytosol] + H+ [cytosol] + Pi [cytosol] + 11-deoxycorticosterone [extracellular] | several | - | ABCB1 | 15290871
Transport of Pregnenolone, Extracellular | ATP [cytosol] + H2O [cytosol] + pregnenolone [cytosol] -> ADP [cytosol] + H+ [cytosol] + Pi [cytosol] + pregnenolone [extracellular] | several | - | ABCB1 | 15290871
Transport of Allopregnanolone, Extracellular | allopregnanolone [cytosol] + ATP [cytosol] + H2O [cytosol] -> ADP [cytosol] + H+ [cytosol] + Pi [cytosol] + allopregnanolone [extracellular] | several | - | ABCB1 | 15290871
Transport of 17Alpha-Hydroxyprogesterone, Extracellular | 17alpha-hydroxyprogesterone [cytosol] + ATP [cytosol] + H2O [cytosol] -> ADP [cytosol] + H+ [cytosol] + Pi [cytosol] + 17alpha-hydroxyprogesterone [extracellular] | several | - | ABCB1 | 15290871
Transport of 17Alpha-Hydroxypregnenolone, Extracellular | 17alpha-hydroxypregnenolone [cytosol] + ATP [cytosol] + H2O [cytosol] -> ADP [cytosol] + H+ [cytosol] + Pi [cytosol] + 17alpha-hydroxypregnenolone [extracellular] | several | - | ABCB1 | 15290871
Transport of 5Alpha-Pregnane-3, 20-Dione, Extracellular | 5alpha-pregnane-3,20-dione [cytosol] + ATP [cytosol] + H2O [cytosol] -> ADP [cytosol] + H+ [cytosol] + Pi [cytosol] + 5alpha-pregnane-3,20-dione [extracellular] | several | - | ABCB1 | 15290871
Transport of Pregnenolone Sulfate, Extracellular | ATP [cytosol] + H2O [cytosol] + pregnenolone sulfate [cytosol] -> ADP [cytosol] + H+ [cytosol] + Pi [cytosol] + pregnenolone sulfate [extracellular] | several | - | ABCB1 | 15290871
Transport of 17Alpha-Hydroxypregnenolone Sulfate, Extracellular | 17alpha-hydroxypregnenolone sulfate [cytosol] + ATP [cytosol] + H2O [cytosol] -> ADP [cytosol] + H+ [cytosol] + Pi [cytosol] + 17alpha-hydroxypregnenolone sulfate [extracellular] | several | - | ABCB1 | 15290871
Transport (ATP-Dependent) into Extracellular Space | 4-hydroxy-2-nonenal [cytosol] + ATP [cytosol] + H2O [cytosol] -> ADP [cytosol] + H+ [cytosol] + Pi [cytosol] + 4-hydroxy-2-nonenal [extracellular] | several | 3.6.3.44 | ABCC1 | 17121932
Transport by Glut-5 Transporter into Extracellular Space | D-glucarate [extracellular] -> D-glucarate [cytosol] | several | - | SLC2A5 | 23084044 Closed in the default model.
2-Hydroxyphenylacetate Proton Symport, Cytosol | 2-hydroxyphenylacetate [cytosol] + H+ [cytosol] <-> H+ [extracellular] + 2-hydroxyphenylacetate [extracellular] | several | 3.6.3.44 | SLC16A1 | 15686408
N (8)-Acetylspermidinium Transport, Cytosol | N8-acetylspermidine [cytosol] <-> N8-acetylspermidine [extracellular] | several | - | SLC22A1 | 23851697
Facilitated Diffusion Through Uniport Oct1 into Extracellular Space | N-methylhistamine [cytosol] -> N-methylhistamine [extracellular] | several | 3.6.3.44 | SLC22A3 | 12883891, 16648665 Closed in the default model.
Facilitated Diffusion Through Uniport Oct2 into Extracellular Space | N-methylsalsolinol [cytosol] -> N-methylsalsolinol [extracellular] | several | - | SLC22A2 | 17460754 Closed in the default model.
Facilitated Diffusion Through Uniport Oct2 into Extracellular Space | salsolinol [cytosol] <-> salsolinol [extracellular] | several | 3.6.3.44 | SLC22A2 | 17460754
Transport by Monocarboxylate Transporter-2 into Extracellular Space | H+ [extracellular] + 2-oxobutyrate [extracellular] <-> 2-oxobutyrate [cytosol] + H+ [cytosol] | several | - | SLC16A7 | 9786900, 17502341
MAR05348 | 2-oxobutyrate [cytosol] + H+ [cytosol] -> 2-oxobutyrate [mitochondria] + H+ [mitochondria] | several | - | SLC16A8 or SLC16A6 or SLC16A7 or SLC16A3 or SLC16A1 or SLC16A4 or SLC16A5 | 12107270, 12739169, 12829793, 17245649, 18375207, 8476015, 8557697, 9786900
MAR05349 | 2-oxobutyrate [mitochondria] + H+ [inner mitochondria] -> 2-oxobutyrate [cytosol] + H+ [mitochondria] | several | - | SLC16A8 or SLC16A6 or SLC16A7 or SLC16A3 or SLC16A1 or SLC16A4 or SLC16A5 | 17603022, 6240978, 7876265 Closed in the default model.
Transport by ABCg2 into Extracellular Space | ATP [cytosol] + H2O [cytosol] + protoporphyrin [cytosol] -> ADP [cytosol] + H+ [cytosol] + Pi [cytosol] + protoporphyrin [extracellular] | several | 3.6.3.44 | ABCG2 | 20705604
Tyraminium Proton Symport, Cytosol | H+ [cytosol] + tyramine [cytosol] -> H+ [extracellular] + tyramine [extracellular] | several | 3.6.3.44 | SLC29A4 | 16099839 Closed in the default model.
Tyraminium Transport, Cytosol | tyramine [cytosol] <-> tyramine [extracellular] | several | 3.6.3.44 | SLC22A2 or SLC22A3 or SLC22A1 | 16722235
Tryptaminium Transport, Cytosol | H+ [cytosol] + tryptamine [cytosol] -> H+ [extracellular] + tryptamine [extracellular] | several | - | SLC29A4 | 16099839, 22396231 Closed in the default model.
Transport by Pmat Transporter into Extracellular Space | H+ [cytosol] + N-methylsalsolinol [cytosol] -> H+ [extracellular] + N-methylsalsolinol [extracellular] | several | 3.6.3.44 | SLC29A4 | 26376205 Closed in the default model.
Transport in via Sodium Symport into Extracellular Space | Na+ [extracellular] + selenomethionine [extracellular] -> Na+ [cytosol] + selenomethionine [cytosol] | several | - | (CLTRN and SLC6A19) or (ACE2 and SLC6A19) or SLC38A1 or SLC38A2 or SLC22A5 or SLC6A14 | 2723818 Closed in the default model.
Assumed Passive Diffusion into Extracellular Space | selenomethionine [extracellular] <-> selenomethionine [cytosol] | several | - | - | -
Transport (ATP-Dependent) into Extracellular Space | 5(S)-HEPE [cytosol] + ATP [cytosol] + H2O [cytosol] -> ADP [cytosol] + H+ [cytosol] + Pi [cytosol] + 5(S)-HEPE [extracellular] | several | - | ABCC1 or ABCC4 | 18353444, 23945567
Transport (ATP-Dependent) into Extracellular Space | 5,15-DiHETE [cytosol] + ATP [cytosol] + H2O [cytosol] -> ADP [cytosol] + H+ [cytosol] + Pi [cytosol] + 5,15-DiHETE [extracellular] | several | 3.6.3.44 | ABCC1 or ABCC4 | 18353444, 23945567
Transport (ATP-Dependent) into Extracellular Space | 15-deoxy-prostaglandin J2 [cytosol] + ATP [cytosol] + H2O [cytosol] -> ADP [cytosol] + H+ [cytosol] + Pi [cytosol] + 15-deoxy-prostaglandin J2 [extracellular] | several | - | ABCC1 or ABCC4 | 12835412, 18353444 Closed in the default model.
Transport (ATP-Dependent) into Extracellular Space | 11-dehydro-thromboxane B2 [cytosol] + ATP [cytosol] + H2O [cytosol] -> ADP [cytosol] + H+ [cytosol] + Pi [cytosol] + 11-dehydro-thromboxane B2 [extracellular] | several | 3.6.3.44 | ABCC1 or ABCC4 | 12835412, 18353444
Transport by Ent1/Ent2 into Extracellular Space | quinonoid dihydrobiopterin [extracellular] <-> quinonoid dihydrobiopterin [cytosol] | several | - | SLC29A1 or SLC29A2 | 20956085
Export Mediated by ATP Binding Cassette (ABC) Transporters | ATP [cytosol] + H2O [cytosol] + sphingosine-1-phosphate [cytosol] -> ADP [cytosol] + H+ [cytosol] + Pi [cytosol] + sphingosine-1-phosphate [extracellular] | several | 3.6.3.44 | ABCC1 or ABCA1 | - Closed in the default model.
Facilitated Diffusion Through Uniport Octs Transporters into Extracellular Space | 1,3-diaminopropane [cytosol] <-> 1,3-diaminopropane [extracellular] | several | - | SLC22A2 or SLC22A3 or SLC22A1 | 23458604, 21128598
(3, 4-Dihydroxyphenyl)Acetate (Dopac) Transport, Cytosol | 3,4-dihydroxyphenylacetate [cytosol] <-> 3,4-dihydroxyphenylacetate [extracellular] | several | - | SLC22A8 or SLC22A6 | 14737013
3, 4-Dihydroxymandelate Transport, Cytosol | 3,4-dihydroxymandelate [cytosol] <-> 3,4-dihydroxymandelate [extracellular] | several | - | SLC22A8 or SLC22A6 | 14737013
5-Methoxytryptophol Transport, Cytosol | 5-methoxytryptophol [cytosol] <-> 5-methoxytryptophol [extracellular] | several | - | SLC22A8 or SLC22A6 | 14737013
Transport of Isobutyrylglycine into Cytosol | isobutyrylglycine [mitochondria] -> isobutyrylglycine [cytosol] | several | - | - | 20836999 Closed in the default model.
Transport of Isobutyrylglycine into Extracellular Space | isobutyrylglycine [cytosol] -> isobutyrylglycine [extracellular] | several | 3.1.2.2 | - | 20836999 Closed in the default model.
Transport of N-Acetyl-L-Cysteine into Cytosol | N-acetyl-L-cysteine [mitochondria] <-> N-acetyl-L-cysteine [cytosol] | several | - | - | -
Transport of N-Acetyl-L-Cysteine into Extracellular Space | N-acetyl-L-cysteine [cytosol] <-> N-acetyl-L-cysteine [extracellular] | several | - | - | -
Transport of Trans-4-Coumarate, Mitochondrial | 4-coumarate [mitochondria] -> 4-coumarate [cytosol] | several | - | - | - Closed in the default model.
Transport of 4-Hydroxybenzoate, Extracellular Space | 4-hydroxybenzoate [cytosol] -> 4-hydroxybenzoate [extracellular] | several | - | - | -
Transport of Succinic Semialdehyde, Mitochondrial | succinate semialdehyde [mitochondria] -> succinate semialdehyde [cytosol] | several | - | - | - Closed in the default model.
Transport of Succinic Semialdehyde, Extracellular Space | succinate semialdehyde [cytosol] -> succinate semialdehyde [extracellular] | several | 3.1.2.2 | - | - Closed in the default model.
Transport of 15(R)-HEPE, Endoplasmatic Reticulum, Active Transport | 15(R)-HEPE [endoplasmic reticulum] + ATP [endoplasmic reticulum] + H2O [endoplasmic reticulum] -> 15(R)-HEPE [cytosol] + ADP [endoplasmic reticulum] + H+ [endoplasmic reticulum] + Pi [endoplasmic reticulum] | several | - | - | 24653705, 9831619, 5555776, 23104810 Closed in the default model.
Transport of 15(R)-HEPE, Extracellular Space, Active Transport | 15(R)-HEPE [cytosol] + ATP [cytosol] + H2O [cytosol] -> ADP [cytosol] + H+ [cytosol] + Pi [cytosol] + 15(R)-HEPE [extracellular] | several | 3.1.2.2 | - | 24653705, 9831619, 5555776, 23104810
Transport of Succinic Semialdehyde, Mitochondrial | ecgonine-methyl ester [endoplasmic reticulum] -> ecgonine-methyl ester [cytosol] | several | - | - | - Closed in the default model.
Transport of Succinic Semialdehyde, Extracellular Space | ecgonine-methyl ester [cytosol] <-> ecgonine-methyl ester [extracellular] | several | - | - | -
Transport of 12 Hydroxy Arachidonic Acid, Endoplasmatic Reticulum, Active Transport | 12-hydroxy-arachidonate [endoplasmic reticulum] + ATP [endoplasmic reticulum] + H2O [endoplasmic reticulum] -> ADP [endoplasmic reticulum] + H+ [endoplasmic reticulum] + Pi [endoplasmic reticulum] + 12-hydroxy-arachidonate [cytosol] | several | - | - | 9831619, 5555776, 23104810
Transport of 12 Hydroxy Arachidonic Acid, Extracellular Space, Active Transport | ATP [cytosol] + H2O [cytosol] + 12-hydroxy-arachidonate [cytosol] -> ADP [cytosol] + H+ [cytosol] + Pi [cytosol] + 12-hydroxy-arachidonate [extracellular] | several | - | - | 9831619, 5555776, 23104810